SRR9220210.asm1 (Gibbons-Lab/2021_microbiome_course_data): Cofactor and Prosthetic Group Biosynthesis
Organism: an organism or community that the file does not name
103 reactions and 77 genes.
The model file names no subsystems; reactions are grouped by the subsystem or pathway that their identifiers have in BiGG, VMH, KEGG or MetaCyc, so a group may be only a fragment of its pathway.

1. P-aminobenzoyl-glutamate hydrolase (4ABZGLUH)
   4-aminobenzoyl-glutamate + H2O <=> 4-Aminobenzoate + L-Glutamate  (cytosol)
   Genes: k141_27_44 and k141_46_3

2. Dihydrofolate synthase (DHFS), EC 6.3.2.12, 6.3.2.17
   ATP + Dihydropteroate + L-Glutamate => ADP + 7,8-Dihydrofolate + H+ + Phosphate  (cytosol)
   Genes: k141_230_2
   Rhea 23584, 23585; KEGG R02237; MetaNetX MNXR140043

3. Dihydrofolate reductase (DHFR), EC 1.5.1.3
   7,8-Dihydrofolate + H+ + NADPH <=> NADP+ + 5,6,7,8-Tetrahydrofolate  (cytosol)
   Genes: k141_106_15 or k141_175_10 or k141_179_85 or k141_179_86
   Rhea 15009, 15010; KEGG R00939; MetaNetX MNXR97401

4. Glutamyl-tRNA synthetase (GLUTRS), EC 6.1.1.17, 6.1.1.24
   ATP + L-Glutamate + TRNA (Glu) => AMP + L-Glutamyl-tRNA(Glu) + Diphosphate  (cytosol)
   Genes: k141_91_6
   KEGG R05578; MetaNetX MNXR100295

5. Glutamyl-tRNA reductase (GLUTRR), EC 1.2.1.70
   L-Glutamyl-tRNA(Glu) + H+ + NADPH => L-Glutamate 1-semialdehyde + NADP+ + TRNA (Glu)  (cytosol)
   KEGG R04109; MetaNetX MNXR100294

6. Glutamate-1-semialdehyde aminotransferase (G1SAT), EC 5.4.3.8
   L-Glutamate 1-semialdehyde <=> 5-Amino-4-oxopentanoate  (cytosol)
   Rhea 14265, 14266; KEGG R02272; MetaNetX MNXR99850

7. Porphobilinogen synthase (PPBNGS), EC 4.2.1.24
   2 5-Amino-4-oxopentanoate => 2 H2O + H+ + Porphobilinogen  (cytosol)
   Rhea 24064, 24065; KEGG R00036; MetaNetX MNXR103095

8. Hydroxymethylbilane synthase (HMBS), EC 2.5.1.61, 4.3.1.8
   H2O + 4 Porphobilinogen => Hydroxymethylbilane + 4 Ammonium  (cytosol)
   Rhea 13185, 13186; KEGG R00084; MetaNetX MNXR100658

9. Uroporphyrinogen-III synthase (UPP3S), EC 4.2.1.75
   Hydroxymethylbilane => H2O + Uroporphyrinogen III  (cytosol)
   Rhea 18965, 18966; KEGG R03165; MetaNetX MNXR105139

10. Uroporphyrinogen decarboxylase (uroporphyrinogen III) (UPPDC1), EC 4.1.1.37
   4 H+ + Uroporphyrinogen III => 4 CO2 + Coproporphyrinogen III  (cytosol)
   Rhea 19865, 19866; KEGG R03197; MetaNetX MNXR105140

11. Coproporphyrinogen oxidase (O2 required) (CPPPGO), EC 1.3.3.3
   Coproporphyrinogen III + 2 H+ + O2 => 2 CO2 + 2 H2O + Protoporphyrinogen IX  (cytosol)
   Genes: k141_80_11
   Rhea 18257, 18258; KEGG R03220; MetaNetX MNXR96880

12. Protoporphyrinogen oxidase (aerobic) (PPPGO), EC 1.3.3.4
   1.5 O2 + Protoporphyrinogen IX => 3 H2O + Protoporphyrin  (cytosol)
   Genes: k141_181_21
   MetaNetX MNXR103128

13. Ferrochelatase (FCLT), EC 4.99.1.1
   Fe2+ + Protoporphyrin => 2 H+ + Protoheme  (cytosol)
   Rhea 22584, 22585; KEGG R00310; MetaNetX MNXR99471

14. Oxygen Independent coproporphyrinogen-III oxidase (CPPPGO2), EC 1.3.98.3, 1.3.99.22
   2 S-Adenosyl-L-methionine + Coproporphyrinogen III => 2 CO2 + 2 5'-Deoxyadenosine + 2 L-Methionine + Protoporphyrinogen IX  (cytosol)
   Genes: k141_80_11
   Rhea 15425, 15426; KEGG R06895; MetaNetX MNXR96881

15. 5'-deoxyadenosine nuclosidase (5DOAN)
   5'-Deoxyadenosine + H2O => 5'-deoxyribose + Adenine  (cytosol)
   Genes: k141_181_63
   Rhea 29859, 29860; MetaNetX MNXR95069

16. GSEALD
   L-Glutamate 1-semialdehyde + H2O + NADP+ => L-Glutamate + 2 H+ + NADPH  (cytosol)

17. Pyridoxal 5-phosphate synthase (PYDXS), EC 4.3.3.6
   Glyceraldehyde 3-phosphate + L-Glutamine + D-Ribulose 5-phosphate <=> L-Glutamate + 3 H2O + H+ + Phosphate + Pyridoxal 5'-phosphate  (cytosol)
   KEGG R07456; MetaNetX MNXR103369

18. D-alanine transaminase (ALATA_D2)
   D-Alanine + Pyridoxal 5'-phosphate => Pyridoxamine 5'-phosphate + Pyruvate  (cytosol)
   Genes: k141_181_19
   Rhea 28562, 28563; KEGG R01147; MetaNetX MNXR95697

19. Hypothetical enyme (HYPOE), EC 3.1.3.74
   H2O + Pyridoxamine 5'-phosphate => Phosphate + Pyridoxamine  (cytosol)
   Genes: k141_97_47
   Rhea 25135, 25136; KEGG R02494; MetaNetX MNXR100763

20. Pyridoxamine kinase (PYDAMK), EC 2.7.1.35
   ATP + Pyridoxamine => ADP + H+ + Pyridoxamine 5'-phosphate  (cytosol)
   Genes: k141_179_12
   Rhea 25104, 25105; KEGG R02493; MetaNetX MNXR103357

21. 1-deoxy-D-xylulose 5-phosphate synthase (DXPS), EC 2.2.1.7
   Glyceraldehyde 3-phosphate + H+ + Pyruvate => CO2 + 1-deoxy-D-xylulose 5-phosphate  (cytosol)
   Genes: k141_200_69
   Rhea 12605, 12606; KEGG R05636; MetaNetX MNXR97831

22. 1-deoxy-D-xylulose reductoisomerase (DXPRIi), EC 1.1.1.267
   1-deoxy-D-xylulose 5-phosphate + H+ + NADPH => 2-C-methyl-D-erythritol 4-phosphate + NADP+  (cytosol)
   Rhea 13717, 13718; KEGG R05688; MetaNetX MNXR97830

23. Thiazole phosphate synthesis (THZPSN)
   ATP + L-Cysteine + 1-deoxy-D-xylulose 5-phosphate + L-Tyrosine => 4-Hydroxy-benzyl alcohol + 4-Methyl-5-(2-phosphoethyl)-thiazole + L-Alanine + AMP + CO2 + H2O + H+ + Diphosphate  (cytosol)
   Genes: k141_181_57 or k141_2_3 or (k141_181_57 and k141_38_14) or (k141_230_24 and k141_38_14)
   MetaNetX MNXR104858

24. Thiamine-phosphate diphosphorylase (TMPPP), EC 2.5.1.3
   2-Methyl-4-amino-5-hydroxymethylpyrimidine diphosphate + 4-Methyl-5-(2-phosphoethyl)-thiazole + H+ => Diphosphate + Thiamin monophosphate  (cytosol)
   Genes: k141_179_12
   Rhea 22328, 22329; KEGG R03223; MetaNetX MNXR104908

25. Alanine transaminase (ALATA_L2)
   L-Alanine + Pyridoxal 5'-phosphate => Pyridoxamine 5'-phosphate + Pyruvate  (cytosol)
   Genes: k141_181_19
   Rhea 30023, 30024; MetaNetX MNXR95699

26. Pyridoxal 5-phosphate phosphatase (PYDXPP), EC 3.1.3.74
   H2O + Pyridoxal 5'-phosphate => Phosphate + Pyridoxal  (cytosol)
   Genes: k141_135_5 or k141_213_10 or k141_229_25 or k141_84_3 or k141_97_47
   Rhea 20533, 20534; KEGG R00173; MetaNetX MNXR103368

27. Pyridoxal kinase (PYDXK), EC 2.7.1.35
   ATP + Pyridoxal => ADP + H+ + Pyridoxal 5'-phosphate  (cytosol)
   Genes: k141_179_12
   Rhea 10224, 10225; KEGG R00174; MetaNetX MNXR103361

28. 4-Hydroxy-L-threonine kinase (4HTHRK), EC 2.7.1
   4-Hydroxy-L-threonine + ATP => ADP + H+ + O-Phospho-4-hydroxy-L-threonine  (cytosol)
   Genes: k141_86_15
   Rhea 28787, 28788; MetaNetX MNXR95023

29. 4-amino-4-deoxychorismate synthase (ADCS), EC 2.6.1.85
   Chorismate + L-Glutamine => 4-amino-4-deoxychorismate + L-Glutamate  (cytosol)
   Genes: k141_161_22 or k141_161_23 or k141_178_99 or (k141_161_22 and k141_161_23)
   Rhea 11672, 11673; KEGG R01716; MetaNetX MNXR95440

30. 4-aminobenzoate synthase (ADCL), EC 4.1.3.38
   4-amino-4-deoxychorismate => 4-Aminobenzoate + H+ + Pyruvate  (cytosol)
   Genes: k141_161_22 or k141_56_1
   Rhea 16201, 16202; KEGG R05553; MetaNetX MNXR95436

31. 5-amino-6-(5-phosphoribosylamino)uracil reductase (APRAUR), EC 1.1.1.193
   5-Amino-6-(5'-phosphoribosylamino)uracil + H+ + NADPH => 5-Amino-6-(5'-phosphoribitylamino)uracil + NADP+  (cytosol)
   Genes: k141_97_44
   Rhea 17845, 17846; KEGG R03458; MetaNetX MNXR95898

32. Pyrimidine phosphatase (PMDPHT), EC 3.1.3.-, 3.1.3.104
   5-Amino-6-(5'-phosphoribitylamino)uracil + H2O => 4-(1-D-Ribitylamino)-5-aminouracil + Phosphate  (cytosol)
   Genes: k141_213_10
   Rhea 25197, 25198; KEGG R07280; MetaNetX MNXR96145

33. Riboflavin synthase (RBFSa), EC 2.5.1.78, 2.5.1.9
   4-(1-D-Ribitylamino)-5-aminouracil + 3,4-dihydroxy-2-butanone 4-phosphate => 6,7-Dimethyl-8-(1-D-ribityl)lumazine + 2 H2O + Phosphate  (cytosol)
   KEGG R04457; MetaNetX MNXR97501

34. Riboflavin synthase (RBFSb), EC 2.5.1.9
   2 6,7-Dimethyl-8-(1-D-ribityl)lumazine => 4-(1-D-Ribitylamino)-5-aminouracil + Riboflavin C17H20N4O6  (cytosol)
   Rhea 20772, 20773; KEGG R00066; MetaNetX MNXR103430

35. Flavin reductase (FLVR), EC 1.5.1.30, 1.5.1.41
   H+ + NADPH + Riboflavin C17H20N4O6 => NADP+ + Reduced riboflavin  (cytosol)
   Genes: k141_63_3
   Rhea 19377, 19378; KEGG R05707; MetaNetX MNXR99601

36. Riboflavin kinase (RBFK), EC 2.7.1.26
   ATP + Riboflavin C17H20N4O6 => ADP + FMN C17H19N4O9P + H+  (cytosol)
   Genes: k141_106_16
   Rhea 14357, 14358; KEGG R00549; MetaNetX MNXR103429

37. FMN adenylyltransferase (FMNAT), EC 2.7.7.2
   ATP + FMN C17H19N4O9P + H+ => FAD + Diphosphate  (cytosol)
   Genes: k141_106_16
   Rhea 17237, 17238; KEGG R00161; MetaNetX MNXR95501

38. FMN reductase (FMNRx), EC 1.5.1.-, 1.5.1.36, 1.5.1.39, 1.5.1.41, 1.5.1.42
   FMN C17H19N4O9P + H+ + NADH => Reduced FMN + NAD+  (cytosol)
   Genes: k141_161_8
   Rhea 21620, 21621; KEGG R05705; MetaNetX MNXR99607

39. Aspartate 1-decarboxylase (ASP1DC), EC 4.1.1.11, 4.1.1.15
   L-Aspartate + H+ => Beta-Alanine + CO2  (cytosol)
   Genes: k141_116_30
   Rhea 19497, 19498; KEGG R00489; MetaNetX MNXR96077

40. Pantothenate synthase (PANTS), EC 6.3.2.1
   Beta-Alanine + ATP + (R)-Pantoate => AMP + H+ + (R)-Pantothenate + Diphosphate  (cytosol)
   Genes: k141_179_71
   Rhea 10912, 10913; KEGG R02473; MetaNetX MNXR102345

41. Pantothenate kinase (PNTK), EC 2.7.1.33
   ATP + (R)-Pantothenate => D-4'-Phosphopantothenate + ADP + H+  (cytosol)
   Genes: k141_220_26
   Rhea 16373, 16374; KEGG R03018; MetaNetX MNXR103050

42. Phosphopantothenate-cysteine ligase (PPNCL2), EC 6.3.2.5
   D-4'-Phosphopantothenate + CTP + L-Cysteine => N-((R)-4-Phosphopantothenoyl)-L-cysteine + CMP + H+ + Diphosphate  (cytosol)
   Genes: k141_135_22
   Rhea 19397, 19398; KEGG R04231; MetaNetX MNXR103119

43. Phosphopantothenoylcysteine decarboxylase (PPCDC), EC 4.1.1.36
   N-((R)-4-Phosphopantothenoyl)-L-cysteine + H+ => CO2 + Pantetheine 4'-phosphate  (cytosol)
   Genes: k141_135_22
   Rhea 16793, 16794; KEGG R03269; MetaNetX MNXR103098

44. Pantetheine-phosphate adenylyltransferase (PTPATi), EC 2.7.7.3
   ATP + H+ + Pantetheine 4'-phosphate => Dephospho-CoA + Diphosphate  (cytosol)
   Genes: k141_178_66
   Rhea 19801, 19802; KEGG R03035; MetaNetX MNXR95892

45. Dephospho-CoA kinase (DPCOAK), EC 2.7.1.24
   ATP + Dephospho-CoA => ADP + CoA + H+  (cytosol)
   Genes: k141_193_37
   Rhea 18245, 18246; KEGG R00130; MetaNetX MNXR97762

46. L-aspartate oxidase (ASPO3)
   L-Aspartate + Ubiquinone-8 => H+ + Iminoaspartate + Ubiquinol-8  (cytosol)
   Genes: k141_97_39
   Rhea 28683, 28684; MetaNetX MNXR96091

47. Quinolinate synthase (QULNS), EC 2.5.1.72
   Dihydroxyacetone phosphate + Iminoaspartate => 2 H2O + Phosphate + Quinolinate  (cytosol)
   Genes: k141_97_41
   Rhea 25888, 25889; KEGG R04292; MetaNetX MNXR103400

48. Nicotinate-nucleotide diphosphorylase (carboxylating) (NNDPR), EC 2.4.2.19
   2 H+ + 5-Phospho-alpha-D-ribose 1-diphosphate + Quinolinate => CO2 + Nicotinate D-ribonucleotide + Diphosphate  (cytosol)
   Genes: k141_97_40
   Rhea 12733, 12734; KEGG R03348; MetaNetX MNXR101980

49. L-aspartate oxidase (ASPO4)
   L-Aspartate + Menaquinone 8 => H+ + Iminoaspartate + Menaquinol 8  (cytosol)
   Genes: k141_97_39
   Rhea 29191, 29192; MetaNetX MNXR96092

50. L-aspartate oxidase (ASPO5), EC 1.5.99
   L-Aspartate + Fumarate => H+ + Iminoaspartate + Succinate  (cytosol)
   Genes: k141_97_38 or k141_97_39
   Rhea 30043, 30044; MetaNetX MNXR96093

51. L-aspartate oxidase (ASPO6), EC 1.4.3.16
   L-Aspartate + O2 => Hydrogen peroxide + H+ + Iminoaspartate  (cytosol)
   Genes: k141_97_39
   Rhea 25876, 25877; KEGG R00481; MetaNetX MNXR96094

52. 4-(cytidine 5'-diphospho)-2-C-methyl-D-erythritol kinase (CDPMEK), EC 2.7.1.148
   4-(cytidine 5'-diphospho)-2-C-methyl-D-erythritol + ATP => 2-phospho-4-(cytidine 5'-diphospho)-2-C-methyl-D-erythritol + ADP + H+  (cytosol)
   Genes: k141_86_15
   Rhea 18437, 18438; KEGG R05634; MetaNetX MNXR96558

53. 2-C-methyl-D-erythritol 2,4-cyclodiphosphate synthase (MECDPS), EC 4.6.1.12
   2-phospho-4-(cytidine 5'-diphospho)-2-C-methyl-D-erythritol => 2-C-methyl-D-erythritol 2,4-cyclodiphosphate + CMP  (cytosol)
   Rhea 23864, 23865; KEGG R05637; MetaNetX MNXR101424

54. 3,4-Dihydroxy-2-butanone-4-phosphate synthase (DB4PS), EC 4.1.99.12
   D-Ribulose 5-phosphate => 3,4-dihydroxy-2-butanone 4-phosphate + Formate  (cytosol)
   KEGG R07281; MetaNetX MNXR97178

55. 1-hydroxy-2-methyl-2-(E)-butenyl 4-diphosphate reductase (dmpp) (DMPPS), EC 1.17.1.2
   1-hydroxy-2-methyl-2-(E)-butenyl 4-diphosphate + H+ + NADH => Dimethylallyl diphosphate + H2O + NAD+  (cytosol)
   Genes: k141_179_72
   MetaNetX MNXR97524

56. Dimethylallyltranstransferase (DMATT), EC 2.5.1.1
   Dimethylallyl diphosphate + Isopentenyl diphosphate => Geranyl diphosphate + Diphosphate  (cytosol)
   Genes: k141_102_17 or k141_128_36
   Rhea 22408, 22409; KEGG R01658; MetaNetX MNXR97512

57. Geranyltranstransferase (GRTT), EC 2.5.1.10
   Geranyl diphosphate + Isopentenyl diphosphate => Farnesyl diphosphate + Diphosphate  (cytosol)
   Genes: k141_102_17 or k141_106_28 or k141_128_36
   Rhea 19361, 19362; KEGG R02003; MetaNetX MNXR99634

58. Octaprenyl pyrophosphate synthase (OCTDPS), EC 2.5.1.90
   Farnesyl diphosphate + 5 Isopentenyl diphosphate => All-trans-Octaprenyl diphosphate + 5 Diphosphate  (cytosol)
   Genes: k141_102_17
   Rhea 27798, 27799; KEGG R09248; MetaNetX MNXR102153

59. 1,4-dihydroxy-2-naphthoate octaprenyltransferase (DHNAOT4), EC 2.5.1.74
   1,4-Dihydroxy-2-naphthoate + H+ + All-trans-Octaprenyl diphosphate => 2-Demethylmenaquinol 8 + CO2 + Diphosphate  (cytosol)
   Genes: k141_116_12
   Rhea 30099, 30100; MetaNetX MNXR97408

60. S-adenosylmethione:2-demthylmenaquinole methyltransferase (menaquinone 8) (AMMQLT8), EC 2.1.1.163
   2-Demethylmenaquinol 8 + S-Adenosyl-L-methionine => S-Adenosyl-L-homocysteine + H+ + Menaquinol 8  (cytosol)
   Rhea 30063, 30064; MetaNetX MNXR95819

61. Hydroxybenzoate octaprenyltransferase (HBZOPT), EC 2.5.1.39
   4-Hydroxybenzoate + All-trans-Octaprenyl diphosphate => 3-Octaprenyl-4-hydroxybenzoate + Diphosphate  (cytosol)
   Rhea 27782, 27783; KEGG R05615; MetaNetX MNXR100566

62. Octaprenyl-hydroxybenzoate decarboxylase (OPHBDC), EC 4.1.1.98
   3-Octaprenyl-4-hydroxybenzoate + H+ => 2-Octaprenylphenol + CO2  (cytosol)
   Genes: k141_116_12
   Rhea 27778, 27779; KEGG R04986; MetaNetX MNXR102201

63. 2-Octaprenylphenol hydroxylase (OPHHX)
   2-Octaprenylphenol + 0.5 O2 => 2-Octaprenyl-6-hydroxyphenol  (cytosol)
   Genes: k141_94_54
   MetaNetX MNXR102203

64. Undecaprenyl diphosphate synthase (UDCPDPS), EC 2.5.1.31
   Farnesyl diphosphate + 8 Isopentenyl diphosphate + H+ => 8 Diphosphate + Undecaprenyl diphosphate  (cytosol)
   Genes: k141_106_28 or (k141_102_17 and k141_106_28)
   MetaNetX MNXR105043

65. Isopentenyl-diphosphate D-isomerase (IPDDI), EC 5.3.3.2
   Isopentenyl diphosphate <=> Dimethylallyl diphosphate  (cytosol)
   Genes: k141_75_7
   Rhea 23284, 23285; KEGG R01123; MetaNetX MNXR100796

66. Erythrose 4-phosphate dehydrogenase (E4PD), EC 1.2.1.72
   D-Erythrose 4-phosphate + H2O + NAD+ <=> 4-Phospho-D-erythronate + 2 H+ + NADH  (cytosol)
   Genes: k141_98_13
   Rhea 12056, 12057; KEGG R01825; MetaNetX MNXR97842

67. GDP diphosphokinase (GDPDPK), EC 2.7.6.5
   ATP + GDP => AMP + H+ + Guanosine 3',5'-bis(diphosphate)  (cytosol)
   Genes: k141_157_28 or k141_213_50
   Rhea 28098, 28099; MetaNetX MNXR100088

68. Guanosine-3',5'-bis(diphosphate) 3'-diphosphatase (PPGPPDP), EC 3.1.7.2
   H2O + Guanosine 3',5'-bis(diphosphate) => GDP + Diphosphate  (cytosol)
   Genes: k141_157_28 or k141_213_50
   Rhea 14253, 14254; KEGG R00336; MetaNetX MNXR103109

69. Glutathione oxidoreductase (GTHOr), EC 1.8.1.7
   Oxidized glutathione + H+ + NADPH <=> 2 Reduced glutathione + NADP+  (cytosol)
   Genes: k141_127_5 or k141_179_133
   Rhea 11740, 11741; KEGG R00115; MetaNetX MNXR100098

70. Glutathione hydralase (periplasmic) (GTHRDHpp), EC 3.4.19.13
   Reduced glutathione + H2O => Cys Gly + L-Glutamate  (periplasm)
   Rhea 28807, 28808; KEGG R00494; MetaNetX MNXR100136

71. GTP cyclohydrolase I (GTPCI), EC 3.5.4.16
   GTP + H2O => 2-Amino-4-hydroxy-6-(erythro-1,2,3-trihydroxypropyl)dihydropteridine triphosphate + Formate + H+  (cytosol)
   Rhea 17473, 17474; KEGG R00424; MetaNetX MNXR100453

72. Dihydroneopterin triphosphate pyrophosphatase (DNTPPA), EC 3.6.1.67
   2-Amino-4-hydroxy-6-(erythro-1,2,3-trihydroxypropyl)dihydropteridine triphosphate + H2O => Dihydroneopterin monophosphate + H+ + Diphosphate  (cytosol)
   Genes: k141_14_20 or k141_179_69 or k141_181_65 or k141_34_1
   Rhea 25302, 25303; KEGG R04638; MetaNetX MNXR97680

73. Dihydroneopterin monophosphate dephosphorylase (DNMPPA), EC 3.6.1.-
   Dihydroneopterin monophosphate + H2O => Dihydroneopterin + Phosphate  (cytosol)
   Genes: k141_14_20 or k141_179_69 or k141_34_1
   Rhea 25306, 25307; KEGG R04621; MetaNetX MNXR126238

74. GTP diphosphokinase (GTPDPK), EC 2.7.6.5
   ATP + GTP => AMP + Guanosine 3'-diphosphate 5'-triphosphate + H+  (cytosol)
   Genes: k141_157_28 or k141_213_50
   Rhea 22088, 22089; KEGG R00429; MetaNetX MNXR100457

75. Guanosine 3'-diphosphate 5'-triphosphate 3'-diphosphatase (GDPTPDP), EC 3.1.7.2
   Guanosine 3'-diphosphate 5'-triphosphate + H2O => GTP + Diphosphate  (cytosol)
   Genes: k141_157_28
   Rhea 33055, 33056; MetaNetX MNXR100094

76. Hydroxymethylpyrimidine kinase (ATP) (HMPK1), EC 2.7.1.49
   4-Amino-5-hydroxymethyl-2-methylpyrimidine + ATP => 4-Amino-2-methyl-5-phosphomethylpyrimidine + ADP + H+  (cytosol)
   Genes: k141_179_12 or k141_200_3
   MetaNetX MNXR143164

77. Phosphomethylpyrimidine kinase (PMPK), EC 2.7.4.7
   4-Amino-2-methyl-5-phosphomethylpyrimidine + ATP => 2-Methyl-4-amino-5-hydroxymethylpyrimidine diphosphate + ADP  (cytosol)
   Genes: k141_179_12 or k141_200_3 or k141_98_24
   MetaNetX MNXR143305

78. 2-Methyl-4-amino-5-hydroxymethylpyrimidine diphosphatase (2MAHMP)
   2-Methyl-4-amino-5-hydroxymethylpyrimidine diphosphate + H2O => 4-Amino-2-methyl-5-phosphomethylpyrimidine + H+ + Phosphate  (cytosol)
   Genes: k141_213_10 or k141_229_25 or k141_84_3
   MetaNetX MNXR142616

79. Isochorismate synthase (ICHORS), EC 5.4.4.2
   Chorismate <=> Isochorismate  (cytosol)
   Rhea 18985, 18986; KEGG R01717; MetaNetX MNXR100784

80. Isochorismatase (ICHORT), EC 3.3.2.1
   H2O + Isochorismate => 2,3-Dihydro-2,3-dihydroxybenzoate + Pyruvate  (cytosol)
   Rhea 11112, 11113; KEGG R03037; MetaNetX MNXR100785

81. 2,3-dihydro-2,3-dihydroxybenzoate dehydrogenase (DHBD), EC 1.3.1.28
   2,3-Dihydro-2,3-dihydroxybenzoate + NAD+ <=> 2,3-Dihydroxybenzoate + H+ + NADH  (cytosol)
   Genes: k141_13_44 or k141_229_7
   Rhea 23824, 23825; KEGG R01505; MetaNetX MNXR97368

82. 1-hydroxy-2-methyl-2-(E)-butenyl 4-diphosphate reductase (ipdp) (IPDPS), EC 1.17.1.2
   1-hydroxy-2-methyl-2-(E)-butenyl 4-diphosphate + H+ + NADH => H2O + Isopentenyl diphosphate + NAD+  (cytosol)
   Genes: k141_179_72
   MetaNetX MNXR100874

83. Lipoate-ATP adenylate transferase (LIPATPT), EC 2.7.7.63, 6.3.1.20
   ATP + Lipoate + H+ => Lipoyl-AMP + Diphosphate  (cytosol)
   Genes: k141_179_94
   Rhea 12913, 12914; KEGG R07770; MetaNetX MNXR101081

84. Lipoyl-adenylate protein ligase (LIPAMPL)
   Lipoyl-AMP => AMP + Lipoate (protein bound)  (cytosol)
   Genes: k141_128_12 or k141_179_94
   MetaNetX MNXR101080

85. L threonine kinase (LTHRK), EC 2.7.1.177
   ATP + L-Threonine => ADP + H+ + L-Threonine O-3-phosphate  (cytosol)
   Genes: k141_86_35
   Rhea 33707, 33708; KEGG R06531; MetaNetX MNXR101251

86. L threonine phosphate decarboxylase (THRPDC), EC 4.1.1.81
   H+ + L-Threonine O-3-phosphate => D-1-Aminopropan-2-ol O-phosphate + CO2  (cytosol)
   Genes: k141_181_12
   Rhea 11492, 11493; KEGG R06530; MetaNetX MNXR104843

87. 3-methyl-2-oxobutanoate hydroxymethyltransferase (MOHMT), EC 2.1.2.11
   3-Methyl-2-oxobutanoate + H2O + 5,10-Methylenetetrahydrofolate => 2-Dehydropantoate + 5,6,7,8-Tetrahydrofolate  (cytosol)
   Rhea 11824, 11825; KEGG R01226; MetaNetX MNXR101702

88. 2-dehydropantoate 2-reductase (DPR), EC 1.1.1.169
   2-Dehydropantoate + H+ + NADPH => NADP+ + (R)-Pantoate  (cytosol)
   Genes: k141_27_49
   Rhea 16233, 16234; KEGG R02472; MetaNetX MNXR97779

89. NAD diphosphatase (NADDP), EC 3.6.1.22, 3.6.1.9
   H2O + NAD+ => AMP + 2 H+ + NMN  (cytosol)
   Genes: k141_92_20
   Rhea 11800, 11801; KEGG R00103; MetaNetX MNXR101861

90. Nicotinamide-nucleotide adenylyltransferase (NMNAT), EC 2.7.7.1, 2.7.7.18
   ATP + H+ + NMN => NAD+ + Diphosphate  (cytosol)
   Genes: k141_13_31
   Rhea 21360, 21361; KEGG R00137; MetaNetX MNXR95841

91. NMN nucleosidase (NMNN), EC 3.2.2.14
   H2O + NMN => H+ + Nicotinamide + Alpha-D-Ribose 5-phosphate  (cytosol)
   Genes: k141_98_4
   MetaNetX MNXR101971

92. Nicotinamidase (NNAM), EC 3.5.1.19
   H2O + Nicotinamide => Nicotinate + Ammonium  (cytosol)
   Genes: k141_181_62 or k141_213_53
   Rhea 14545, 14546; KEGG R01268; MetaNetX MNXR101977

93. Nicotinic acid mononucleotide pyrophosphorylase (NAMNPP), EC 6.3.4.21
   ATP + H2O + Nicotinate + 5-Phospho-alpha-D-ribose 1-diphosphate => ADP + Nicotinate D-ribonucleotide + Phosphate + Diphosphate  (cytosol)
   Genes: k141_34_9
   Rhea 36163, 36164; KEGG R01724; MetaNetX MNXR101909

94. NAD kinase (NADK), EC 2.7.1.23
   ATP + NAD+ => ADP + H+ + NADP+  (cytosol)
   Genes: k141_213_49
   Rhea 18629, 18630; KEGG R00104; MetaNetX MNXR101882

95. NAD nucleosidase (NADN), EC 3.2.2.5, 3.2.2.6, 3.5.1.-
   H2O + NAD+ => ADPribose + H+ + Nicotinamide  (cytosol)
   Rhea 16301, 16302; KEGG R00102; MetaNetX MNXR101888

96. NAD synthase (nh3) (NADS1), EC 6.3.1.5, 6.3.5.1
   ATP + Deamino-NAD+ + Ammonium => AMP + H+ + NAD+ + Diphosphate  (cytosol)
   Genes: k141_34_10
   Rhea 21188, 21189; KEGG R00189; MetaNetX MNXR101897

97. PNCDC, EC 4.1.1.30
   H+ + N-Pantothenoylcysteine => CO2 + Pantetheine  (cytosol)
   Genes: k141_220_26
   Rhea 15077, 15078; KEGG R02972; MetaNetX MNXR103047

98. O-succinylbenzoate-CoA synthase (SUCBZS), EC 4.2.1.113
   2-Succinyl-6-hydroxy-2,4-cyclohexadiene-1-carboxylate => H2O + O-Succinylbenzoate  (cytosol)
   Rhea 10196, 10197; KEGG R04031; MetaNetX MNXR108605

99. O-succinylbenzoate-CoA ligase (SUCBZL), EC 6.2.1.26
   ATP + CoA + O-Succinylbenzoate => AMP + Diphosphate + O-Succinylbenzoyl-CoA  (cytosol)
   Genes: k141_128_5
   Rhea 17009, 17010; KEGG R04030; MetaNetX MNXR104612

100. Naphthoate synthase (NPHS), EC 4.1.3.36
   O-Succinylbenzoyl-CoA => CoA + 1,4-Dihydroxy-2-naphthoate  (cytosol)
   Rhea 15525, 15526; KEGG R04150; MetaNetX MNXR102012

101. Thiamin pyrophosphatase (TDP), EC 3.6.1.-, 3.6.1.15
   H2O + Thiamine diphosphate => H+ + Phosphate + Thiamin monophosphate  (cytosol)
   Genes: k141_97_47 or k141_98_79
   Rhea 27998, 27999; KEGG R00615; MetaNetX MNXR104756

102. Pyridoxine 5-phosphate phosphatase (PDXPP), EC 3.1.3.74
   H2O + Pyridoxine 5'-phosphate => Phosphate + Pyridoxine  (cytosol)
   Genes: k141_135_5 or k141_97_47
   Rhea 25112, 25113; KEGG R01911; MetaNetX MNXR102440

103. Pyridoxine kinase (PYDXNK), EC 2.7.1.35
   ATP + Pyridoxine => ADP + H+ + Pyridoxine 5'-phosphate  (cytosol)
   Genes: k141_179_12
   Rhea 25108, 25109; KEGG R01909; MetaNetX MNXR103362